One subsystem of BIFADO (epalanques/MSBHH), a genome-scale metabolic model of an organism or community that the file does not name: 15 reactions and 27 genes.

1. L-methionine transport via ABC system (periplasm)
   ATP_C10H16N5O13P3 [cytosol] + H2O_H2O [cytosol] + L-Methionine_C5H11NO2S [extraorganism] → ADP_C10H15N5O10P2 [cytosol] + H+ [cytosol] + Phosphate_H3O4P [cytosol] + L-Methionine_C5H11NO2S [cytosol]
   Genes: BIFADO_00810 and BIFADO_02028 and BIFADO_00812 and BIFADO_02030 and BIFADO_00811 and BIFADO_02029

2. L-valine transport via ABC system (periplasm)
   ATP_C10H16N5O13P3 [cytosol] + H2O_H2O [cytosol] + L-Valine_C5H11NO2 [extraorganism] → ADP_C10H15N5O10P2 [cytosol] + H+ [cytosol] + Phosphate_H3O4P [cytosol] + L-Valine_C5H11NO2 [cytosol]
   Genes: BIFADO_00241 and BIFADO_00721 and BIFADO_00237 and BIFADO_00722 and BIFADO_00238 and BIFADO_00723 and BIFADO_00239 and BIFADO_00724 and BIFADO_00240 and BIFADO_00725 and BIFADO_00239 and BIFADO_00724

3. L-valine transport via eflux system (periplasm)
   H+ [cytosol] + L-Valine_C5H11NO2 [extraorganism] → H+ [extraorganism] + L-Valine_C5H11NO2 [cytosol]
   Genes: BIFADO_01004 and BIFADO_01002

4. L-isoleucine transport via ABC system (periplasm)
   ATP_C10H16N5O13P3 [cytosol] + H2O_H2O [cytosol] + L-Isoleucine_C6H13NO2 [extraorganism] → ADP_C10H15N5O10P2 [cytosol] + H+ [cytosol] + Phosphate_H3O4P [cytosol] + L-Isoleucine_C6H13NO2 [cytosol]
   Genes: BIFADO_00241 and BIFADO_00721 and BIFADO_00237 and BIFADO_00722 and BIFADO_00238 and BIFADO_00723 and BIFADO_00239 and BIFADO_00724 and BIFADO_00240 and BIFADO_00725 and BIFADO_00239 and BIFADO_00724

5. L-Isoleucine transport via eflux system (periplasm)
   H+ [cytosol] + L-Isoleucine_C6H13NO2 [extraorganism] → H+ [extraorganism] + L-Isoleucine_C6H13NO2 [cytosol]
   Genes: BIFADO_01004 and BIFADO_01002

6. L-leucine transport via ABC system (periplasm)
   ATP_C10H16N5O13P3 [cytosol] + H2O_H2O [cytosol] + L-Leucine_C6H13NO2 [extraorganism] → ADP_C10H15N5O10P2 [cytosol] + H+ [cytosol] + Phosphate_H3O4P [cytosol] + L-Leucine_C6H13NO2 [cytosol]
   Genes: BIFADO_00241 and BIFADO_00721 and BIFADO_00237 and BIFADO_00722 and BIFADO_00238 and BIFADO_00723 and BIFADO_00239 and BIFADO_00724 and BIFADO_00240 and BIFADO_00725 and BIFADO_00239 and BIFADO_00724

7. L-valine transport via eflux system (periplasm)
   H+ [cytosol] + L-Leucine_C6H13NO2 [extraorganism] → H+ [extraorganism] + L-Leucine_C6H13NO2 [cytosol]
   Genes: BIFADO_01004 and BIFADO_01002

8. L-arginine transport out via proton antiport (cytoplasm to periplasm)
   H+ [cytosol] + L-Arginine_C6H14N4O2 [extraorganism] → H+ [extraorganism] + L-Arginine_C6H14N4O2 [cytosol]
   Genes: BIFADO_00503

9. L-threonine transport via ABC system (periplasm)
   ATP_C10H16N5O13P3 [cytosol] + H2O_H2O [cytosol] + L-Threonine_C4H9NO3 [extraorganism] → ADP_C10H15N5O10P2 [cytosol] + H+ [cytosol] + Phosphate_H3O4P [cytosol] + L-Threonine_C4H9NO3 [cytosol]
   Genes: BIFADO_00241 and BIFADO_00721 and BIFADO_00237 and BIFADO_00722 and BIFADO_00238 and BIFADO_00723 and BIFADO_00239 and BIFADO_00724 and BIFADO_00240 and BIFADO_00725 and BIFADO_00239 and BIFADO_00724

10. L-threonine  via sodium symport (periplasm)
   L-Threonine_C4H9NO3 [extraorganism] + Sodium_Na [extraorganism] → L-Threonine_C4H9NO3 [cytosol] + Sodium_Na [cytosol]
   Genes: BIFADO_00769

11. Na+/Proline-L symporter (periplasm)
   Sodium_Na [extraorganism] + L-Proline_C5H9NO2 [extraorganism] → Sodium_Na [cytosol] + L-Proline_C5H9NO2 [cytosol]
   Genes: BIFADO_00177

12. L-cysteine uptake via ABC system (periplasm), EC 3.6.3.21
   ATP_C10H16N5O13P3 [cytosol] + H2O_H2O [cytosol] + L-Cysteine_C3H7NO2S [extraorganism] → ADP_C10H15N5O10P2 [cytosol] + H+ [cytosol] + Phosphate_H3O4P [cytosol] + L-Cysteine_C3H7NO2S [cytosol]
   Genes: BIFADO_00755

13. L-serine via sodium symport (periplasm)
   Sodium_Na [extraorganism] + L-Serine_C3H7NO3 [extraorganism] → Sodium_Na [cytosol] + L-Serine_C3H7NO3 [cytosol]
   Genes: BIFADO_00769

14. L-Glutamine transport via ABC system (periplasm), EC 3.6.3.21
   ATP_C10H16N5O13P3 [cytosol] + H2O_H2O [cytosol] + L-Glutamine_C5H10N2O3 [extraorganism] → ADP_C10H15N5O10P2 [cytosol] + H+ [cytosol] + Phosphate_H3O4P [cytosol] + L-Glutamine_C5H10N2O3 [cytosol]
   Genes: BIFADO_00895

15. L-glutamate transport via ABC system (periplasm), EC 3.6.3.21
   ATP_C10H16N5O13P3 [cytosol] + H2O_H2O [cytosol] + L-Glutamate_C5H9NO4 [extraorganism] → ADP_C10H15N5O10P2 [cytosol] + H+ [cytosol] + Phosphate_H3O4P [cytosol] + L-Glutamate_C5H9NO4 [cytosol]
   Genes: BIFADO_00898 and BIFADO_00897 and BIFADO_00899 and BIFADO_00900

Genes: BIFADO_00810, BIFADO_02028, BIFADO_00812, BIFADO_02030, BIFADO_00811, BIFADO_02029, BIFADO_00241, BIFADO_00721, BIFADO_00237, BIFADO_00722, BIFADO_00238, BIFADO_00723, BIFADO_00239, BIFADO_00724, BIFADO_00240, BIFADO_00725, BIFADO_01004, BIFADO_01002, BIFADO_00503, BIFADO_00769, BIFADO_00177, BIFADO_00755, BIFADO_00895, BIFADO_00898, BIFADO_00897, BIFADO_00899, BIFADO_00900

Subsystem: Amino Acids Transporter